One subsystem of Model Exported from COBRA Toolbox (Ampholyt/ppa-yli-comparison), a genome-scale metabolic model of Yarrowia lipolytica CLIB122: 10 reactions and 21 genes.

- UDP-D-glucose => (1-3)-beta-D-glucan + H+_p+1 + UDP in the cytoplasm. 1,3-beta-glucan synthase, encoded by YALI0C01411g or YALI0E21021g.
- UDP-D-glucose => H+_p+1 + UDP + (1-6)-beta-D-glucan in the cytoplasm. (1-6)-beta-glucan synthase, encoded by YALI0C14190g.
- UDP-D-glucose + D-glucose 6-phosphate => H+_p+1 + UDP + alpha,alpha-trehalose 6-phosphate in the cytoplasm. alpha,alpha-trehalose-phosphate synthase (UDP-forming), encoded by YALI0D14476g and YALI0E14685g and YALI0E31086g.
- H2O + alpha,alpha-trehalose 6-phosphate => phosphate + trehalose in the cytoplasm. trehalose-phosphatase, encoded by YALI0D14476g.
- H2O + trehalose => 2 D-glucose in the cytoplasm. alpha,alpha-trehalase, encoded by YALI0D15598g.
- H2O + (1-3)-beta-D-glucan => D-glucose in the cytoplasm. exo-1,3-beta-glucan glucohydrase, encoded by YALI0F05390g or YALI0B03564g or YALI0A07142g or YALI0C12056g or YALI0B17996g or YALI0E34155g.
- UDP-D-glucose + H2O => H+_p+1 + UDP + glycogen in the cytoplasm. glycogen (starch) synthase, encoded by (YALI0C21065g and YALI0F18502g) or (YALI0F08723g and YALI0F18502g).
- H2O + glycogen => D-glucose in the cytoplasm. glucan 1,4-alpha-glucosidase, encoded by YALI0A19074g.
- phosphate + glycogen => D-glucose 1-phosphate in the cytoplasm. glycogen phosphorylase, encoded by YALI0F04169g.
- H2O + cellobiose => 2 D-glucose in the cytoplasm. cellobiose glucohydrolase, encoded by YALI0F01672g or YALI0D18381g or YALI0B14289g.

Genes: YALI0C01411g, YALI0E21021g, YALI0C14190g, YALI0D15598g, YALI0D14476g, YALI0E14685g, YALI0E31086g, YALI0F05390g, YALI0B03564g, YALI0A07142g, YALI0C12056g, YALI0B17996g, YALI0E34155g, YALI0A19074g, YALI0C21065g, YALI0F18502g, YALI0F08723g, YALI0F04169g, YALI0F01672g, YALI0D18381g, YALI0B14289g

Subsystem: Starch and sucrose metabolism